Pathway: Methane metabolism - Streptococcus suis SS12 (serotype 1/2)
KEGG pathway suo00680
Organism: Streptococcus suis SS12 (serotype 1/2) (Prokaryotes > Bacteria > Bacilli > Streptococcus)
Projected from a reference pathway through KEGG orthologs, so not all of it need apply to this organism.
Class: Metabolism > Energy metabolism

Methane is metabolized principally by methanotrophs and methanogens in the global carbon cycle. Methanotrophs consume methane as the only source of carbon, while methanogens produce methane as a metabolic byproduct. Methylotrophs, which are microorganisms that can obtain energy for growth by oxidizing one-carbon compounds, such as methanol and methane, are situated between methanotrophs and methanogens. Methanogens can obtain energy for growth by converting a limited number of substrates to methane under anaerobic conditions. Three types of methanogenic pathways are known: CO2 to methane, methanol to methane, and acetate to methane. Methanogens use 2-mercaptoethanesulfonate (CoM; coenzyme M) as the terminal methyl carrier in methanogenesis and have four enzymes for CoM biosynthesis. Coenzyme B-Coenzyme M heterodisulfide reductase (Hdr), requiring for the final reaction steps of methanogenic pathway, is divided into two types: cytoplasmic HdrABC in most methanogens and membrane-bound HdrED in Methanosarcina species. In methanotrophs and methyltrophs methane is oxidized to form formaldehyde, which is at the diverging point for further oxidation to CO2 for energy source and assimilation for biosynthesis. There are three pathways that convert formaldehyde to C2 or C3 compounds: serine pathway, ribulose monophosphate pathway, and xylulose monophosphate pathway. The first two pathways are found in prokaryotes and the third is found in yeast. As a special case of methylotrophs, various amines can be used as carbon sources in trimethylamine metabolism.

Serine biosynthesis, glycerate-3P => serine (module M00020, complete in this genome):
Step 1: 3-Phospho-D-glycerate => 3-Phosphonooxypyruvate. 3-Phospho-D-glycerate + NAD+ <=> 3-Phosphonooxypyruvate + NADH + H+ (R01513, EC 1.1.1.95). Catalysed by D-3-phosphoglycerate dehydrogenase / 2-oxoglutarate reductase: SSU12_0622.
Step 2: 3-Phosphonooxypyruvate => O-Phospho-L-serine. O-Phospho-L-serine + 2-Oxoglutarate <=> 3-Phosphonooxypyruvate + L-Glutamate (R04173, EC 2.6.1.52). Catalysed by phosphoserine aminotransferase: SSU12_0620.
Step 3: O-Phospho-L-serine => L-Serine. O-Phospho-L-serine + H2O <=> L-Serine + Orthophosphate (R00582, EC 3.1.3.3). Catalysed by phosphoserine phosphatase: SSU12_1394.

Formaldehyde assimilation, ribulose monophosphate pathway (module M00345, partly present):
Step 1: D-Ribulose 5-phosphate + Formaldehyde => D-arabino-Hex-3-ulose 6-phosphate. Reaction R05338. No gene is listed for this step.
Step 2: D-arabino-Hex-3-ulose 6-phosphate => D-Fructose 6-phosphate. Reaction R05339. No gene is listed for this step.
Step 3: D-Fructose 6-phosphate => D-Fructose 1,6-bisphosphate. ATP + D-Fructose 6-phosphate <=> ADP + D-Fructose 1,6-bisphosphate (R00756, EC 2.7.1.11). Catalysed by 6-phosphofructokinase 1: SSU12_0502.
Step 4: D-Fructose 1,6-bisphosphate <=> D-Glyceraldehyde 3-phosphate. D-Fructose 1,6-bisphosphate <=> Glycerone phosphate + D-Glyceraldehyde 3-phosphate (R01068, EC 4.1.2.13). Catalysed by fructose-bisphosphate aldolase, class II: SSU12_0318.

Further reactions:
- Glycine => L-Serine. 5,10-Methylenetetrahydrofolate + Glycine + H2O <=> Tetrahydrofolate + L-Serine (R00945, EC 2.1.2.1). Catalysed by glycine hydroxymethyltransferase: glyA (SSU12_0794).
- 2-Phospho-D-glycerate <=> Phosphoenolpyruvate. 2-Phospho-D-glycerate <=> Phosphoenolpyruvate + H2O (R00658, EC 4.2.1.11). Catalysed by enolase 1/2/3: eno (SSU12_1387).
- Phosphoenolpyruvate => Oxaloacetate. Orthophosphate + Oxaloacetate <=> H2O + Phosphoenolpyruvate + CO2 (R00345, EC 4.1.1.31). Catalysed by phosphoenolpyruvate carboxylase: SSU12_0487.
- Acetate <=> Acetyl phosphate. ATP + Acetate <=> ADP + Acetyl phosphate (R00315, EC 2.7.2.1). Catalysed by acetate kinase: ackA (SSU12_0134).
- Acetyl phosphate <=> Acetyl-CoA. Acetyl-CoA + Orthophosphate <=> CoA + Acetyl phosphate (R00230, EC 2.3.1.8). Catalysed by phosphate acetyltransferase: eutD (SSU12_0977).
- L-Serine => 5,10-Methylenetetrahydromethanopterin. L-Serine + 5,6,7,8-Tetrahydromethanopterin <=> 5,10-Methylenetetrahydromethanopterin + Glycine + H2O (R09099, EC 2.1.2.1). Catalysed by glycine hydroxymethyltransferase: glyA.
- 2-Phospho-D-glycerate <=> 3-Phospho-D-glycerate (R01518, EC 5.4.2.11). Catalysed by 2,3-bisphosphoglycerate-dependent phosphoglycerate mutase: gpmA (SSU12_1587).
- Pyruvate => Phosphoenolpyruvate. ATP + Pyruvate + H2O <=> AMP + Phosphoenolpyruvate + Orthophosphate (R00199, EC 2.7.9.2). Catalysed by pyruvate, water dikinase: SSU12_0855.

Modules complete in this genome:
- Serine biosynthesis, glycerate-3P => serine (M00020)
